Nitrogen metabolism in Escherichia coli 180600
Subsystem of AGORA2 Escherichia coli 180600, a genome-scale metabolic model of Escherichia coli 180600, version 2.01. It holds 7 reactions and 6 genes.

- Cyanate + H2O => Carbamate in the cytosol. carbamate hydro-lyase (EC 4.2.1.104), encoded by WP_000616241.1 or EC180600_RS03455. MetaNetX MNXR17227.
- Carbamate + 2 H+ <=> CO2 + Ammonium in the cytosol. carbamate hydro-lyase (EC 4.2.1.104), encoded by WP_000616241.1 or EC180600_RS03455. MetaNetX MNXR81877.
- Cyanate + H+ + Bicarbonate <=> Carbamate + CO2 in the cytosol. Cyanate C-N-lyase, encoded by WP_000616241.1 or EC180600_RS03455.
- H2O + NAD+ + Ammonium <=> 2 H+ + Hydroxylamine + NADH in the cytosol. NADH:hydroxylamine oxidoreductase, encoded by EC180600_RS06310 or WP_001580354.1.
- NADH + 2 Nitric oxide + 2 O2 => H+ + NAD+ + 2 Nitrate in the cytosol. nitric oxide dioxygenase (EC 1.14.12.17), encoded by 1116105.3.2993_87.peg. MetaNetX MNXR3849.
- NADPH + 2 Nitric oxide + 2 O2 => H+ + NADP+ + 2 Nitrate in the cytosol. nitric oxide dioxygenase (EC 1.14.12.17), encoded by 1116105.3.2993_87.peg. MetaNetX MNXR3850.
- H2O + 2 H+ + (-)-Ureidoglycolate => CO2 + glyoxylate + 2 Ammonium in the cytosol. Ureidoglycolate hydrolase (EC 3.5.3.19), encoded by EC180600_RS04240. MetaNetX MNXR84388.